D-Glutamine and D-glutamate metabolism in Lacticaseibacillus casei
Subsystem of Lactobacillus casei strain BM-LC14617 (Tjmoutinho/Lactobacillus), a genome-scale metabolic model of Lacticaseibacillus casei. It holds 3 reactions and 3 genes.
The model file names no subsystems; reactions are grouped by the subsystem or pathway that their identifiers have in BiGG, VMH, KEGG or MetaCyc, so a group may be only a fragment of its pathway.

reaction | equation | compartment | EC | gene rule | PMID
glutamate racemase | L-Glutamate <=> D-Glutamate | cytosol | 5.1.1.3 | 1582__SBML_DOT1SBML_DOT__peg_._1285 or 1582__SBML_DOT1SBML_DOT__peg_._355 | -
UDP-N-acetylmuramoyl-L-alanine:D-glutamate ligase(ADP-forming) | ATP + D-Glutamate + UDP-N-acetylmuramoyl-L-alanine => ADP + Phosphate + H+ + UDP-N-acetylmuramoyl-L-alanyl-D-glutamate | cytosol | 6.3.2.9 | 1582__SBML_DOT1SBML_DOT__peg_._1037 | -
UDP-N-acetylmuramate:L-alanine ligase (ADP-forming) | ATP + L-Alanine + UDP-MurNAc => ADP + Phosphate + H+ + UDP-N-acetylmuramoyl-L-alanine | cytosol | 6.3.2.8 | - | -